Pathway: Metabolic pathways - Sulfitobacter indolifex (part 9 of 9)
KEGG pathway sinl01100
Organism: Sulfitobacter indolifex (Prokaryotes > Bacteria > Alphaproteobacteria > Sulfitobacter)
The steps and any description are KEGG's general ones. This genome's genes are matched to them by orthology.

Other genes on the map:
DSM14862_00128: Cytochrome c-551 [K08738]
cycM (DSM14862_03010): Cytochrome c-552 [K08738]
ctaD (DSM14862_02007): Cytochrome c oxidase subunit 1 [K15408; EC 7.1.1.9]

Modules complete in this genome:
Valine/isoleucine biosynthesis, pyruvate => valine / 2-oxobutanoate => isoleucine (M00019)
Serine biosynthesis, glycerate-3P => serine (M00020)
Cysteine biosynthesis, serine => cysteine (M00021)
Shikimate pathway, phosphoenolpyruvate + erythrose-4P => chorismate (M00022)
Tryptophan biosynthesis, chorismate => tryptophan (M00023)
C10-C20 isoprenoid biosynthesis, bacteria (M00364)
Ornithine biosynthesis, glutamate => ornithine (M00028)
Pyrimidine degradation, uracil => beta-alanine, thymine => 3-aminoisobutanoate (M00046)
De novo purine biosynthesis, PRPP + glutamine => IMP (M00048)
Adenine ribonucleotide biosynthesis, IMP => ADP,ATP (M00049)
Guanine ribonucleotide biosynthesis, IMP => GDP,GTP (M00050)
Pyrimidine ribonucleotide biosynthesis, UMP => UDP/UTP,CDP/CTP (M00052)
Cytochrome c oxidase, cbb3-type (M00156)
Polyamine biosynthesis, arginine => ornithine => putrescine (M00134)
Ectoine biosynthesis, aspartate => ectoine (M00033)
beta-Oxidation, acyl-CoA synthesis (M00086)
C1-unit interconversion, prokaryotes (M00140)
Histidine degradation, histidine => N-formiminoglutamate => glutamate (M00045)
NADH:quinone oxidoreductase, prokaryotes (M00144)
Succinate dehydrogenase, prokaryotes (M00149)
Citrate cycle, first carbon oxidation, oxaloacetate => 2-oxoglutarate (M00010)
Citrate cycle, second carbon oxidation, 2-oxoglutarate => oxaloacetate (M00011)
Glycolysis, core module involving three-carbon compounds (M00002)
Gluconeogenesis, oxaloacetate => fructose-6P (M00003)
Pentose phosphate pathway (Pentose phosphate cycle) (M00004)
PRPP biosynthesis, ribose-5P => PRPP (M00005)
Pentose phosphate pathway, oxidative phase, glucose-6P => ribulose-5P (M00006)
NAD biosynthesis, aspartate => quinolinate => NAD (M00115)
Glutathione biosynthesis, glutamate => glutathione (M00118)
Pentose phosphate pathway, non-oxidative phase, fructose-6P => ribose-5P (M00007)
Entner-Doudoroff pathway, glucose-6P => glyceraldehyde-3P + pyruvate (M00008)
Citrate cycle (TCA cycle, Krebs cycle) (M00009)
Proline biosynthesis, glutamate => proline (M00015)
Lysine biosynthesis, succinyl-DAP pathway, aspartate => lysine (M00016)
Methionine biosynthesis, aspartate => homoserine => methionine (M00017)
Coenzyme A biosynthesis, pantothenate => CoA (M00120)
Ethylmalonyl pathway (M00373)
C5 isoprenoid biosynthesis, non-mevalonate pathway (M00096)
Propanoyl-CoA metabolism, propanoyl-CoA => succinyl-CoA (M00741)
Cytochrome bc1 complex respiratory unit (M00151)
Cytochrome c oxidase, prokaryotes (M00155)
UDP-Glc biosynthesis, Glc => UDP-Glc (M00549)
Betaine biosynthesis, choline => betaine (M00555)
Glycine cleavage system (M00621)
Sulfur oxidation, SOX system, thiosulfate => sulfate (M00595)
Isoleucine biosynthesis, threonine => 2-oxobutanoate => isoleucine (M00570)
F-type ATPase, prokaryotes and chloroplasts (M00157)
Leucine biosynthesis, 2-oxoisovalerate => 2-oxoisocaproate (M00432)
Fatty acid biosynthesis, initiation (M00082)
Fatty acid biosynthesis, elongation (M00083)
Pyruvate oxidation, pyruvate => acetyl-CoA (M00307)
beta-Oxidation (M00087)
Phosphatidylcholine (PC) biosynthesis, PE => PC (M00091)
Phosphatidylethanolamine (PE) biosynthesis, PA => PS => PE (M00093)
CAM (Crassulacean acid metabolism), light (M00169)
Arginine biosynthesis, ornithine => arginine (M00844)
dTDP-L-Rha biosynthesis, Glc-1P => dTDP-L-Rha (M00793)
Lipoic acid biosynthesis, plants and bacteria, octanoyl-ACP => dihydrolipoyl-E2/H (M00881)
Molybdenum cofactor biosynthesis, GTP => molybdenum cofactor (M00880)
Proline degradation, proline => glutamate (M00970)
Guanine ribonucleotide degradation, GMP => Urate (M00959)
Cobalamin biosynthesis, aerobic, uroporphyrinogen III => precorrin 2 => cobyrinate a,c-diamide (M00925)
UDP-GlcNAc biosynthesis, prokaryotes, Fru-6P => UDP-GlcNAc (M00909)
Adenine ribonucleotide degradation, AMP => Urate (M00958)
Ectoine degradation, ectoine => aspartate (M00919)
UDP-MurNAc biosynthesis, Fru-6P => UDP-MurNAc (M00995)
PreQ1 biosynthesis, GTP => 7-Aminomethyl-7-deazaguanine (M00988)
UDP-Xyl/L-Ara biosynthesis, UDP-Glc => UDP-Xyl => UDP-L-Ala (M00997)
UDP-GlcA/GalA biosynthesis, UDP-Glc => UDP-GlcA => UDP-GalA (M00999)
UDP-Galf biosynthesis, UDP-Glc => UDP-Galf (M01004)
GDP-Man biosynthesis, Fru-6P => GDP-Man (M01000)

Related pathways:
Glycolysis / Gluconeogenesis; Citrate cycle (TCA cycle); Pentose phosphate pathway; Pentose and glucuronate interconversions; Fructose and mannose metabolism; Galactose metabolism; Ascorbate and aldarate metabolism; Fatty acid biosynthesis; Fatty acid degradation; Mycolic acid biosynthesis; Secondary bile acid biosynthesis; Ubiquinone and other terpenoid-quinone biosynthesis; Oxidative phosphorylation; Arginine biosynthesis; Purine metabolism; Pyrimidine metabolism; Alanine, aspartate and glutamate metabolism; Glycine, serine and threonine metabolism; Monobactam biosynthesis; Cysteine and methionine metabolism; Valine, leucine and isoleucine degradation; Valine, leucine and isoleucine biosynthesis; Lysine biosynthesis; Lysine degradation; Arginine and proline metabolism; Carbapenem biosynthesis; Histidine metabolism; Tyrosine metabolism; Phenylalanine metabolism; Chlorocyclohexane and chlorobenzene degradation; Benzoate degradation; Tryptophan metabolism; Phenylalanine, tyrosine and tryptophan biosynthesis; Novobiocin biosynthesis; beta-Alanine metabolism; Taurine and hypotaurine metabolism; Phosphonate and phosphinate metabolism; Selenocompound metabolism; Cyanoamino acid metabolism; D-Amino acid metabolism; Glutathione metabolism; Starch and sucrose metabolism; Amino sugar and nucleotide sugar metabolism; Streptomycin biosynthesis; Polyketide sugar unit biosynthesis; Acarbose and validamycin biosynthesis; Lipopolysaccharide biosynthesis; O-Antigen nucleotide sugar biosynthesis; Exopolysaccharide biosynthesis; Peptidoglycan biosynthesis; Teichoic acid biosynthesis; Glycerolipid metabolism; Inositol phosphate metabolism; Glycerophospholipid metabolism; Pyruvate metabolism; Xylene degradation; Chloroalkane and chloroalkene degradation; Naphthalene degradation; Aminobenzoate degradation; Glyoxylate and dicarboxylate metabolism; Nitrotoluene degradation; Propanoate metabolism; Styrene degradation; Butanoate metabolism; C5-Branched dibasic acid metabolism; One carbon pool by folate; Methane metabolism; Carbon fixation by Calvin cycle; Other carbon fixation pathways; Thiamine metabolism; Riboflavin metabolism; Vitamin B6 metabolism; Nicotinate and nicotinamide metabolism; Pantothenate and CoA biosynthesis; Biotin metabolism; Lipoic acid metabolism; Folate biosynthesis; Porphyrin metabolism; Terpenoid backbone biosynthesis; Limonene degradation; Carotenoid biosynthesis; Pinene, camphor and geraniol degradation; Nitrogen metabolism; Sulfur metabolism; Caprolactam degradation; Biosynthesis of various plant secondary metabolites; Biosynthesis of unsaturated fatty acids; Biosynthesis of vancomycin group antibiotics
